2,5-xylenol and 3,5-xylenol degradation in an organism or community that the file does not name
Subsystem of C_acetobutylicum (DriesClose/Validation-PaRMMoSaHN), a genome-scale metabolic model of an organism or community that the file does not name. It holds 7 reactions and 6 genes.

1. cyclohexanol:NAD+ oxidoreductase (rxn01597_c0), EC 1.1.1.245
   H+ + NADH + Cyclohexanone <-> NAD + Hexalin  (cytosol)
   Genes: BCPNCO_18240
   KEGG R02229; MetaNetX MNXR107392

2. Phenylethylalcohol:NAD+ oxidoreductase (rxn01902_c0), EC 1.1.1.1
   NAD + 2-phenylethanol <-> H+ + NADH + alpha-Tolualdehyde  (cytosol)
   Genes: BCPNCO_17245 or BCPNCO_19285 or BCPNCO_19935
   KEGG R02611; MetaNetX MNXR95722

3. (R)-2-Methylmalate hydro-lyase (rxn02749_c0), EC 4.2.1.35
   D-Citramalate <-> H2O + Citraconate  (cytosol)
   Genes: BCPNCO_05140 or BCPNCO_16185
   KEGG R03896; MetaNetX MNXR108509

4. 4-Hydroxyphenylethanol:NAD+ oxidoreductase (rxn02996_c0), EC 1.1.1.1
   NAD + Tyrosol <-> H+ + NADH + 4-Hydroxyphenylacetaldehyde  (cytosol)
   Genes: BCPNCO_17245 or BCPNCO_19285 or BCPNCO_19935
   KEGG R04304; MetaNetX MNXR108795

5. p-Methylbenzaldehyde:NADP+ oxidoreductase (rxn03601_c0), EC 1.2.1.28
   H2O + NADP + p-Tolualdehyde <-> 2 H+ + NADPH + Toluate  (cytosol)
   KEGG R05289; MetaNetX MNXR109459

6. rxn03934 (rxn03934_c0), EC 1.2.1.28
   H2O + NADP + o-Tolualdehyde <-> 2 H+ + NADPH + o-Toluate  (cytosol)
   KEGG R05663; MetaNetX MNXR109745

7. rxn03935 (rxn03935_c0), EC 1.2.1.28
   H2O + NADP + m-Tolualdehyde <-> 2 H+ + NADPH + m-toluate  (cytosol)
   KEGG R05664; MetaNetX MNXR109746